Valine, leucine and isoleucine biosynthesis - Sulfolobus sp. S-194
KEGG pathway sull00290
Organism: Sulfolobus sp. S-194 (Prokaryotes > Archaea > Thermoproteota > Sulfolobus)
Genes are placed on KEGG's reference pathway by orthology. The organism may not use every step.
Only part of this genome's gene assignments is listed here.
Class: Metabolism > Amino acid metabolism

## Leucine biosynthesis, 2-oxoisovalerate => 2-oxoisocaproate (module M00432, complete in this genome)
Step 1: 3-Methyl-2-oxobutanoic acid + Acetyl-CoA => alpha-Isopropylmalate. alpha-Isopropylmalate + CoA <=> Acetyl-CoA + 3-Methyl-2-oxobutanoic acid + H2O (R01213, EC 2.3.3.13). Catalysed by 2-isopropylmalate synthase: EWF20_04060, lysS (EWF20_08715), EWF20_13190.
Step 2: alpha-Isopropylmalate <=> (2R,3S)-3-Isopropylmalate. alpha-Isopropylmalate <=> 2-Isopropylmaleate + H2O (R03968, EC 4.2.1.33). Catalysed by 3-isopropylmalate/(R)-2-methylmalate dehydratase small subunit: EWF20_04380, leuD (EWF20_07400). Then: (2R,3S)-3-Isopropylmalate <=> 2-Isopropylmaleate + H2O (R04001, EC 4.2.1.33). Catalysed by 3-isopropylmalate/(R)-2-methylmalate dehydratase small subunit: EWF20_04380, leuD.
Step 3: (2R,3S)-3-Isopropylmalate => 4-Methyl-2-oxopentanoate. Reaction R04426 then R01652.

## Valine/isoleucine biosynthesis, pyruvate => valine / 2-oxobutanoate => isoleucine (module M00019, partly present)
Step 1: Pyruvate => (S)-2-Acetolactate. (S)-2-Acetolactate + CO2 <=> 2 Pyruvate (R00226, EC 2.2.1.6). Catalysed by acetolactate synthase I/II/III large subunit: EWF20_09310.
Step 2: (S)-2-Acetolactate <=> 3-Hydroxy-3-methyl-2-oxobutanoic acid (R05071, EC 1.1.1.86). Catalysed by ketol-acid reductoisomerase: ilvC (EWF20_09300).
Step 3: 3-Hydroxy-3-methyl-2-oxobutanoic acid <=> (R)-2,3-Dihydroxy-3-methylbutanoate. (R)-2,3-Dihydroxy-3-methylbutanoate + NADP+ <=> 3-Hydroxy-3-methyl-2-oxobutanoic acid + NADPH + H+ (R04440, EC 1.1.1.86). Catalysed by ketol-acid reductoisomerase: ilvC.
* Alternative to steps 2-3: (S)-2-Acetolactate => (R)-2,3-Dihydroxy-3-methylbutanoate. (R)-2,3-Dihydroxy-3-methylbutanoate + NADP+ <=> (S)-2-Acetolactate + NADPH + H+ (R04439, EC 1.1.1.86). Catalysed by ketol-acid reductoisomerase: ilvC.
Step 4: (R)-2,3-Dihydroxy-3-methylbutanoate => 3-Methyl-2-oxobutanoic acid. (R)-2,3-Dihydroxy-3-methylbutanoate <=> 3-Methyl-2-oxobutanoic acid + H2O (R04441, EC 4.2.1.9). Catalysed by dihydroxy-acid dehydratase: ilvD (EWF20_13040).
Step 5: 3-Methyl-2-oxobutanoic acid => L-Valine. Reaction R01214.
Step 6: New starting compound: 2-Oxobutanoate => (S)-2-Aceto-2-hydroxybutanoate. Pyruvate + 2-Oxobutanoate <=> (S)-2-Aceto-2-hydroxybutanoate + CO2 (R08648, EC 2.2.1.6). Catalysed by acetolactate synthase I/II/III large subunit: EWF20_09310.
Step 7: (S)-2-Aceto-2-hydroxybutanoate <=> (R)-3-Hydroxy-3-methyl-2-oxopentanoate (R05069, EC 1.1.1.86). Catalysed by ketol-acid reductoisomerase: ilvC.
Step 8: (R)-3-Hydroxy-3-methyl-2-oxopentanoate <=> (R)-2,3-Dihydroxy-3-methylpentanoate. (R)-2,3-Dihydroxy-3-methylpentanoate + NADP+ <=> (R)-3-Hydroxy-3-methyl-2-oxopentanoate + NADPH + H+ (R05068, EC 1.1.1.86). Catalysed by ketol-acid reductoisomerase: ilvC.
Step 9: (R)-2,3-Dihydroxy-3-methylpentanoate => (S)-3-Methyl-2-oxopentanoic acid. (R)-2,3-Dihydroxy-3-methylpentanoate <=> (S)-3-Methyl-2-oxopentanoic acid + H2O (R05070, EC 4.2.1.9). Catalysed by dihydroxy-acid dehydratase: ilvD.
Step 10: (S)-3-Methyl-2-oxopentanoic acid => L-Isoleucine. Reaction R02199.

## Further reactions
* (R)-2-Methylmalate => 2-Methylmaleate. (R)-2-Methylmalate <=> 2-Methylmaleate + H2O (R03896, EC 4.2.1.35). Catalysed by 3-isopropylmalate/(R)-2-methylmalate dehydratase small subunit: EWF20_04380, leuD.
* 2-Methylmaleate => D-erythro-3-Methylmalate. 2-Methylmaleate + H2O <=> D-erythro-3-Methylmalate (R03898, EC 4.2.1.35). Catalysed by 3-isopropylmalate/(R)-2-methylmalate dehydratase small subunit: EWF20_04380, leuD.

## Modules complete in this genome
* Leucine biosynthesis, 2-oxoisovalerate => 2-oxoisocaproate (M00432)
